KBase model GCF_000283595.1: Transport, Inner Membrane
Organism: Rickettsia japonica YH
4 reactions and 2 genes.
The model file names no subsystems; reactions are grouped by the subsystem or pathway that their identifiers have in BiGG, VMH, KEGG or MetaCyc, so a group may be only a fragment of its pathway.

1. Na+/glutamate symport
   L-Glutamate [extracellular space] + Na+ [extracellular space] <-> L-Glutamate [cytosol] + Na+ [cytosol]
   Genes: RJP_RS01230

2. ATP phosphohydrolase (polar-amino-acid-importing), EC 3.6.3.21, 7.4.2.1
   H2O [cytosol] + ATP [cytosol] + L-Glutamine [extracellular space] -> ADP [cytosol] + Phosphate [cytosol] + L-Glutamine [cytosol] + H+ [cytosol]
   Genes: RJP_RS06835

3. D-glucose transport via PEP:Pyr PTS
   D-Glucose [extracellular space] + Phosphoenolpyruvate [cytosol] -> Pyruvate [cytosol] + D-glucose-6-phosphate [cytosol]

4. manganese transport in via proton symport, EC 2.A.55.-.-
   Mn2+ [extracellular space] + H+ [extracellular space] -> Mn2+ [cytosol] + H+ [cytosol]

Genes: RJP_RS01230, RJP_RS06835